One subsystem of consensus_com (YunliEricHsieh/IMIC), a genome-scale metabolic model of an organism or community that the file does not name: 10026 reactions and 4836 genes (part 30 of 47).
The model file names no subsystems; reactions are grouped by the subsystem or pathway that their identifiers have in BiGG, VMH, KEGG or MetaCyc, so a group may be only a fragment of its pathway.

6102. MNXR154545_e4
   L alaninylthreonine [extracellular space] + H2O [cytosol_4] + MNXM3 [cytosol_4] => MNXM1 [cytosol_4] + MNXM9 [cytosol_4] + MNXM40333 [cytosol_4] + MNXM1092543 [cytosol_4]
   Genes: (HLX46_RS01605 and HLX46_RS07680) or (HLX46_RS01605 and HLX46_RS01615 and HLX46_RS07680)

6103. MNXR154547_e4
   MNXM1092536 [extracellular space] + H2O [cytosol_4] + MNXM3 [cytosol_4] => MNXM1 [cytosol_4] + MNXM9 [cytosol_4] + MNXM40333 [cytosol_4] + MNXM1092536 [cytosol_4]
   Genes: HLX46_RS03405

6104. MNXR154548_e4
   L alaninyltryptophan [extracellular space] + H2O [cytosol_4] + MNXM3 [cytosol_4] => MNXM1 [cytosol_4] + MNXM9 [cytosol_4] + MNXM40333 [cytosol_4] + MNXM1092544 [cytosol_4]
   Genes: (HLX46_RS01605 and HLX46_RS07680) or (HLX46_RS01605 and HLX46_RS01615 and HLX46_RS07680)

6105. MNXR155042_e4
   MNXM726951 [extracellular space] + H2O [cytosol_4] + MNXM3 [cytosol_4] => MNXM1 [cytosol_4] + MNXM9 [cytosol_4] + MNXM40333 [cytosol_4] + MNXM726951 [cytosol_4]
   Genes: (HLX46_RS01605 and HLX46_RS07680) or (HLX46_RS01605 and HLX46_RS01615 and HLX46_RS07680)

6106. MNXR96656_e4
   Cys Gly [extracellular space] + H2O [cytosol_4] + MNXM3 [cytosol_4] => MNXM1 [cytosol_4] + MNXM9 [cytosol_4] + MNXM40333 [cytosol_4] + MNXM683 [cytosol_4]
   Genes: HLX46_RS13095 or (HLX46_RS01605 and HLX46_RS07680) or (HLX46_RS13095 and HLX46_RS14010) or (HLX46_RS01605 and HLX46_RS01615 and HLX46_RS07680) or (HLX46_RS12970 and HLX46_RS13095 and HLX46_RS14010)

6107. MNXR97371_e4
   2-3-dihydroxybenzoylserine trimer-Fe-III [extracellular space] + H2O [cytosol_4] + MNXM3 [cytosol_4] => MNXM1 [cytosol_4] + MNXM9 [cytosol_4] + MNXM40333 [cytosol_4] + MNXM146250 [cytosol_4]
   Genes: HLX46_RS02110 and HLX46_RS02115 and HLX46_RS02120 and HLX46_RS08035

6108. MNXR97467_e4
   Ala L asp L [extracellular space] + H2O [cytosol_4] + MNXM3 [cytosol_4] => MNXM1 [cytosol_4] + MNXM9 [cytosol_4] + MNXM40333 [cytosol_4] + MNXM40494 [cytosol_4]
   Genes: HLX46_RS03405 or HLX46_RS07685

6109. MNXR97468_e4
   Gly glu L C7H11N2O5 [extracellular space] + H2O [cytosol_4] + MNXM3 [cytosol_4] => MNXM1 [cytosol_4] + MNXM9 [cytosol_4] + MNXM40333 [cytosol_4] + MNXM8667 [cytosol_4]
   Genes: HLX46_RS03405 or HLX46_RS07685

6110. MNXR97470_e4
   Met L ala L C8H16N2O3S [extracellular space] + H2O [cytosol_4] + MNXM3 [cytosol_4] => MNXM1 [cytosol_4] + MNXM9 [cytosol_4] + MNXM40333 [cytosol_4] + MNXM8868 [cytosol_4]
   Genes: HLX46_RS03405 or HLX46_RS07685

6111. MNXR152138_e4
   Gly asp L C6H9N2O5 [extracellular space] + H2O [cytosol_4] + MNXM3 [cytosol_4] => MNXM1 [cytosol_4] + MNXM9 [cytosol_4] + MNXM40333 [cytosol_4] + MNXM731368 [cytosol_4]
   Genes: HLX46_RS03405 or HLX46_RS07685

6112. MNXR97472_e4
   Gly pro L C7H12N2O3 [extracellular space] + H2O [cytosol_4] + MNXM3 [cytosol_4] => MNXM1 [cytosol_4] + MNXM9 [cytosol_4] + MNXM40333 [cytosol_4] + MNXM8670 [cytosol_4]
   Genes: HLX46_RS03405 or HLX46_RS07685

6113. MNXR97474_e4
   Ala L glu L C8H13N2O5 [extracellular space] + H2O [cytosol_4] + MNXM3 [cytosol_4] => MNXM1 [cytosol_4] + MNXM9 [cytosol_4] + MNXM40333 [cytosol_4] + MNXM8263 [cytosol_4]
   Genes: HLX46_RS03405 or HLX46_RS07685

6114. MNXR97479_e4
   Gly asn L C6H11N3O4 [extracellular space] + H2O [cytosol_4] + MNXM3 [cytosol_4] => MNXM1 [cytosol_4] + MNXM9 [cytosol_4] + MNXM40333 [cytosol_4] + MNXM8664 [cytosol_4]
   Genes: HLX46_RS03405 or HLX46_RS07685

6115. MNXR156004_e4
   D-Ornithine [extracellular space] + H2O [cytosol_4] + MNXM3 [cytosol_4] => MNXM1 [cytosol_4] + MNXM9 [cytosol_4] + MNXM40333 [cytosol_4] + MNXM1148 [cytosol_4]
   Genes: HLX46_RS10535 and HLX46_RS10880

6116. MNXR153396_e4
   Deoxyribose [extracellular space] + H2O [cytosol_4] + MNXM3 [cytosol_4] => MNXM1 [cytosol_4] + MNXM9 [cytosol_4] + MNXM40333 [cytosol_4] + MNXM731178 [cytosol_4]
   Genes: HLX46_RS07000 and HLX46_RS07020

6117. MNXR191002_e4
   H+ [extracellular space] + Dodecanoate (n-C12:0) [extracellular space] + MNXM3 [cytosol_4] + MNXM727276 [cytosol_4] => MNXM1 [cytosol_4] + MNXM11 [cytosol_4] + MNXM728294 [cytosol_4] + MNXM1104435 [cytosol_4]

6118. MNXR99149_e4
   H+ [extracellular space] + Tetradecenoate (n-C14:1) [extracellular space] + MNXM3 [cytosol_4] + MNXM727276 [cytosol_4] => MNXM1 [cytosol_4] + MNXM11 [cytosol_4] + MNXM728294 [cytosol_4] + MNXM2290 [cytosol_4]

6119. MNXR191014_e4
   H+ [extracellular space] + Hexadecenoate (n-C16:1) [extracellular space] + MNXM3 [cytosol_4] + MNXM727276 [cytosol_4] => MNXM1 [cytosol_4] + MNXM11 [cytosol_4] + MNXM728294 [cytosol_4] + MNXM1106135 [cytosol_4]

6120. MNXR157266_e4
   H+ [extracellular space] + 6 acetylthiohexanoic acid [extracellular space] + MNXM3 [cytosol_4] + MNXM727276 [cytosol_4] => MNXM1 [cytosol_4] + MNXM11 [cytosol_4] + MNXM728294 [cytosol_4] + MNXM1091996 [cytosol_4]

6121. MNXR99508_e4
   Fe(III)dicitrate [extracellular space] + H2O [cytosol_4] + MNXM3 [cytosol_4] => MNXM1 [cytosol_4] + MNXM9 [cytosol_4] + MNXM40333 [cytosol_4] + 2 MNXM1107753 [cytosol_4] + MNXM726712 [cytosol_4]
   Genes: HLX46_RS07355

6122. MNXR99522_e4_r
   MNXM726712 [cytosol_4] => Iron (Fe3+) [extracellular space]
   Genes: HLX46_RS09405

6123. CMCBTFL
   Carboxymycobactin T (R=8 carbon, final carbon is carboxyl group) [cytosol_14] + Iron (Fe3+) [extracellular space] => Iron(III) chelated carboxymycobactin T (R=8 carbon, final carbon is carboxyl group) [cytosol_14]
   Genes: HLV39_RS00390

6124. Iron (III) transport via ABC system (GTP) (periplasm)
   GTP [cytosol_14] + H2O [cytosol_14] + Iron (Fe3+) [extracellular space] => H+ [cytosol_14] + GDP [cytosol_14] + Iron (Fe3+) [cytosol_14] + Phosphate [cytosol_14]
   Genes: HLV39_RS13750

6125. Iron (III) transport via ABC system (periplasm to cytoplasm)
   ATP [cytosol_14] + H2O [cytosol_14] + Iron (Fe3+) [extracellular space] => H+ [cytosol_14] + ADP [cytosol_14] + Iron (Fe3+) [cytosol_14] + Phosphate [cytosol_14]
   Genes: HLV39_RS13570 or (HLV39_RS04500 and HLV39_RS04495)

6126. MNXR99513_e3
   Iron (Fe3+) [extracellular space] + H2O [cytosol_3] + MNXM1103553 [cytosol_3] => MNXM1 [cytosol_3] + MNXM9 [cytosol_3] + MNXM1103285 [cytosol_3] + MNXM726712 [cytosol_3]
   Genes: none (spontaneous)

6127. MNXR99525_e3
   Iron (Fe3+) [extracellular space] + H2O [cytosol_3] + MNXM3 [cytosol_3] => MNXM1 [cytosol_3] + MNXM9 [cytosol_3] + MNXM40333 [cytosol_3] + MNXM726712 [cytosol_3]
   Genes: HLX45_15050

6128. MNXR99513_e7
   Iron (Fe3+) [extracellular space] + H2O [cytosol_7] + MNXM1103553 [cytosol_7] => MNXM1 [cytosol_7] + MNXM9 [cytosol_7] + MNXM1103285 [cytosol_7] + MNXM726712 [cytosol_7]
   Genes: HLX49_RS05705

6129. MNXR99525_e7
   Iron (Fe3+) [extracellular space] + H2O [cytosol_7] + MNXM3 [cytosol_7] => MNXM1 [cytosol_7] + MNXM9 [cytosol_7] + MNXM40333 [cytosol_7] + MNXM726712 [cytosol_7]
   Genes: HLX49_RS03230 or HLX49_RS03320 or HLX49_RS12180

6130. MNXR96798_e4
   Iron (Fe3+) [extracellular space] + MNXM8372 [cytosol_4] => MNXM11903 [cytosol_4]
   Genes: HLX46_RS07065 and HLX46_RS12170

6131. MNXR99513_e4
   Iron (Fe3+) [extracellular space] + H2O [cytosol_4] + MNXM1103553 [cytosol_4] => MNXM1 [cytosol_4] + MNXM9 [cytosol_4] + MNXM1103285 [cytosol_4] + MNXM726712 [cytosol_4]
   Genes: HLX46_RS08115

6132. MNXR99525_e4
   Iron (Fe3+) [extracellular space] + H2O [cytosol_4] + MNXM3 [cytosol_4] => MNXM1 [cytosol_4] + MNXM9 [cytosol_4] + MNXM40333 [cytosol_4] + MNXM726712 [cytosol_4]
   Genes: HLX46_RS07260 or HLX46_RS11405

6133. MNXR99522_e4
   Iron (Fe3+) [extracellular space] => MNXM726712 [cytosol_4]
   Genes: HLX46_RS09405

6134. MNXR96798_e6
   Iron (Fe3+) [extracellular space] + MNXM8372 [cytosol_6] => MNXM11903 [cytosol_6]
   Genes: HLX48_RS08845

6135. MNXR99513_e6
   Iron (Fe3+) [extracellular space] + H2O [cytosol_6] + MNXM1103553 [cytosol_6] => MNXM1 [cytosol_6] + MNXM9 [cytosol_6] + MNXM1103285 [cytosol_6] + MNXM726712 [cytosol_6]
   Genes: HLX48_RS09215

6136. MNXR99525_e6
   Iron (Fe3+) [extracellular space] + MNXM3 [cytosol_6] + H2O [cytosol_6] => MNXM1 [cytosol_6] + MNXM40333 [cytosol_6] + MNXM9 [cytosol_6] + MNXM726712 [cytosol_6]
   Genes: HLX48_RS03900 or HLX48_RS12525

6137. MNXR99513_e2
   Iron (Fe3+) [extracellular space] + H2O [cytosol_2] + MNXM1103553 [cytosol_2] => MNXM1 [cytosol_2] + MNXM9 [cytosol_2] + MNXM1103285 [cytosol_2] + MNXM726712 [cytosol_2]
   Genes: HLX44_RS09985

6138. MNXR99525_e2
   Iron (Fe3+) [extracellular space] + H2O [cytosol_2] + MNXM3 [cytosol_2] => MNXM1 [cytosol_2] + MNXM40333 [cytosol_2] + MNXM9 [cytosol_2] + MNXM726712 [cytosol_2]
   Genes: HLX44_RS04630 or HLX44_RS08085

6139. MNXR99513_e1
   Iron (Fe3+) [extracellular space] + H2O [cytosol_1] + MNXM1103553 [cytosol_1] => MNXM1 [cytosol_1] + MNXM9 [cytosol_1] + MNXM1103285 [cytosol_1] + MNXM726712 [cytosol_1]

6140. MNXR99513_e12
   Iron (Fe3+) [extracellular space] + H2O [cytosol_12] + MNXM1103553 [cytosol_12] => MNXM1 [cytosol_12] + MNXM9 [cytosol_12] + MNXM1103285 [cytosol_12] + MNXM726712 [cytosol_12]

6141. MNXR99522_c12
   Iron (Fe3+) [extracellular space] => MNXM726712 [cytosol_12]
   Genes: HLV40_RS08905 and HLV40_RS10825

6142. MNXR96798_e10
   Iron (Fe3+) [extracellular space] + MNXM8372 [cytosol_10] => MNXM11903 [cytosol_10]
   Genes: HLX51_07435

6143. MNXR99513_e10
   Iron (Fe3+) [extracellular space] + H2O [cytosol_10] + MNXM1103553 [cytosol_10] => MNXM1 [cytosol_10] + MNXM9 [cytosol_10] + MNXM1103285 [cytosol_10] + MNXM726712 [cytosol_10]
   Genes: HLX51_12320

6144. MNXR99522_e10_r
   MNXM726712 [cytosol_10] => Iron (Fe3+) [extracellular space]
   Genes: HLX51_07050

6145. MNXR99525_e10
   Iron (Fe3+) [extracellular space] + H2O [cytosol_10] + MNXM3 [cytosol_10] => MNXM1 [cytosol_10] + MNXM40333 [cytosol_10] + MNXM9 [cytosol_10] + MNXM726712 [cytosol_10]
   Genes: HLX51_03710 or HLX51_05470 or HLX51_11545

6146. MNXR99522_e10
   Iron (Fe3+) [extracellular space] => MNXM726712 [cytosol_10]
   Genes: HLX51_07050

6147. MNXR96798_e13
   Iron (Fe3+) [extracellular space] + MNXM8372 [cytosol_13] => MNXM11903 [cytosol_13]
   Genes: HLV40_RS13265

6148. MNXR99513_e13
   Iron (Fe3+) [extracellular space] + H2O [cytosol_13] + MNXM1103553 [cytosol_13] => MNXM1 [cytosol_13] + MNXM9 [cytosol_13] + MNXM1103285 [cytosol_13] + MNXM726712 [cytosol_13]
   Genes: HLV40_RS12290

6149. MNXR99522_e13_r
   MNXM726712 [cytosol_13] => Iron (Fe3+) [extracellular space]
   Genes: HLV40_RS07840 or HLV40_RS07855

6150. MNXR99525_e13
   Iron (Fe3+) [extracellular space] + MNXM3 [cytosol_13] + H2O [cytosol_13] => MNXM1 [cytosol_13] + MNXM40333 [cytosol_13] + MNXM9 [cytosol_13] + MNXM726712 [cytosol_13]
   Genes: HLV40_RS05580 or HLV40_RS10545 or (HLV40_RS05575 and HLV40_RS05585 and HLV40_RS10545)

6151. MNXR99522_e13
   Iron (Fe3+) [extracellular space] => MNXM726712 [cytosol_13]
   Genes: HLV40_RS07840 or HLV40_RS07855

6152. MNXR96798_e8
   Iron (Fe3+) [extracellular space] + MNXM8372 [cytosol_8] => MNXM11903 [cytosol_8]
   Genes: HLX50_12155

6153. MNXR99513_e8
   Iron (Fe3+) [extracellular space] + H2O [cytosol_8] + MNXM1103553 [cytosol_8] => MNXM1 [cytosol_8] + MNXM9 [cytosol_8] + MNXM1103285 [cytosol_8] + MNXM726712 [cytosol_8]
   Genes: HLX50_21940

6154. MNXR99525_e8
   Iron (Fe3+) [extracellular space] + H2O [cytosol_8] + MNXM3 [cytosol_8] => MNXM1 [cytosol_8] + MNXM9 [cytosol_8] + MNXM40333 [cytosol_8] + MNXM726712 [cytosol_8]
   Genes: HLX50_05050 or HLX50_09945

6155. MNXR99513_e9
   Iron (Fe3+) [extracellular space] + H2O [cytosol_9] + MNXM1103553 [cytosol_9] => MNXM1 [cytosol_9] + MNXM9 [cytosol_9] + MNXM1103285 [cytosol_9] + MNXM726712 [cytosol_9]
   Genes: HLX52_11280

6156. MNXR99522_e9_r
   MNXM726712 [cytosol_9] => Iron (Fe3+) [extracellular space]
   Genes: HLX52_03395

6157. MNXR99525_e9
   Iron (Fe3+) [extracellular space] + H2O [cytosol_9] + MNXM3 [cytosol_9] => MNXM1 [cytosol_9] + MNXM9 [cytosol_9] + MNXM40333 [cytosol_9] + MNXM726712 [cytosol_9]
   Genes: HLX52_04740 or HLX52_05300 or (HLX52_05300 and HLX52_05310) or (HLX52_04740 and HLX52_05305 and HLX52_05310)

6158. MNXR99522_e9
   Iron (Fe3+) [extracellular space] => MNXM726712 [cytosol_9]
   Genes: HLX52_03395

6159. MNXR96798_e11
   Iron (Fe3+) [extracellular space] + MNXM8372 [cytosol_11] => MNXM11903 [cytosol_11]
   Genes: HRD57_01820

6160. MNXR99513_e11
   Iron (Fe3+) [extracellular space] + H2O [cytosol_11] + MNXM1103553 [cytosol_11] => MNXM1 [cytosol_11] + MNXM9 [cytosol_11] + MNXM1103285 [cytosol_11] + MNXM726712 [cytosol_11]
   Genes: HRD57_08615

6161. MNXR99542_e4
   H2O [cytosol_4] + MNXM3 [cytosol_4] + MNXM883 [cytosol_4] => Enterochelin [extracellular space] + MNXM1 [cytosol_4] + MNXM9 [cytosol_4] + MNXM40333 [cytosol_4]
   Genes: HLX46_RS02975

6162. MNXR153695_e4
   Sn-Glycero-3-phosphoethanolamine [extracellular space] + H2O [cytosol_4] + MNXM3 [cytosol_4] => MNXM1 [cytosol_4] + MNXM9 [cytosol_4] + MNXM40333 [cytosol_4] + MNXM1106082 [cytosol_4]
   Genes: HLX46_RS07035

6163. MNXR191135_e4
   H+ [extracellular space] + L-Leucine [extracellular space] => MNXM1 [cytosol_4] + MNXM1106762 [cytosol_4]
   Genes: HLX46_RS01630 or HLX46_RS03025 or HLX46_RS03020

6164. MNXR191137_e4
   L-Leucine [extracellular space] + Sodium [extracellular space] => MNXM27 [cytosol_4] + MNXM1106762 [cytosol_4]

6165. MNXR191133_e6
   L-Leucine [extracellular space] + MNXM3 [cytosol_6] + H2O [cytosol_6] => MNXM1 [cytosol_6] + MNXM40333 [cytosol_6] + MNXM9 [cytosol_6] + MNXM1106762 [cytosol_6]
   Genes: HLX48_RS02595 or HLX48_RS05260 or HLX48_RS06195 or (HLX48_RS03775 and HLX48_RS03790 and HLX48_RS07685 and HLX48_RS12790)

6166. MNXR191135_e6
   H+ [extracellular space] + L-Leucine [extracellular space] => MNXM1 [cytosol_6] + MNXM1106762 [cytosol_6]
   Genes: HLX48_RS07905

6167. MNXR191133_e2
   L-Leucine [extracellular space] + H2O [cytosol_2] + MNXM3 [cytosol_2] => MNXM1 [cytosol_2] + MNXM40333 [cytosol_2] + MNXM9 [cytosol_2] + MNXM1106762 [cytosol_2]
   Genes: HLX44_RS01895 or HLX44_RS09025 or HLX44_RS18640 or HLX44_RS19115

6168. MNXR191141_e2
   H+ [extracellular space] + MNXM1106762 [cytosol_2] => L-Leucine [extracellular space] + MNXM1 [cytosol_2]
   Genes: HLX44_RS08770 or HLX44_RS13350

6169. MNXR191135_e2
   H+ [extracellular space] + L-Leucine [extracellular space] => MNXM1 [cytosol_2] + MNXM1106762 [cytosol_2]
   Genes: HLX44_RS08425 or HLX44_RS17480 or (HLX44_RS16395 and HLX44_RS16400)

6170. MNXR191133_e5
   L-Leucine [extracellular space] + H2O [cytosol_5] + MNXM3 [cytosol_5] => MNXM1 [cytosol_5] + MNXM9 [cytosol_5] + MNXM40333 [cytosol_5] + MNXM1106762 [cytosol_5]
   Genes: HLX47_RS07470

6171. MNXR191141_e5
   H+ [extracellular space] + MNXM1106762 [cytosol_5] => L-Leucine [extracellular space] + MNXM1 [cytosol_5]
   Genes: HLX47_RS05055

6172. MNXR191135_e5
   H+ [extracellular space] + L-Leucine [extracellular space] => MNXM1 [cytosol_5] + MNXM1106762 [cytosol_5]
   Genes: HLX47_RS02050

6173. MNXR191133_e1
   L-Leucine [extracellular space] + H2O [cytosol_1] + MNXM3 [cytosol_1] => MNXM1 [cytosol_1] + MNXM40333 [cytosol_1] + MNXM9 [cytosol_1] + MNXM1106762 [cytosol_1]
   Genes: HLX43_06975

6174. MNXR191141_e1
   H+ [extracellular space] + MNXM1106762 [cytosol_1] => L-Leucine [extracellular space] + MNXM1 [cytosol_1]
   Genes: HLX43_13505

6175. MNXR191135_e1
   H+ [extracellular space] + L-Leucine [extracellular space] => MNXM1 [cytosol_1] + MNXM1106762 [cytosol_1]
   Genes: HLX43_15635

6176. MNXR191135_e12
   H+ [extracellular space] + L-Leucine [extracellular space] => MNXM1 [cytosol_12] + MNXM1106762 [cytosol_12]
   Genes: HLV32_RS10920

6177. MNXR191133_e10
   L-Leucine [extracellular space] + H2O [cytosol_10] + MNXM3 [cytosol_10] => MNXM1 [cytosol_10] + MNXM40333 [cytosol_10] + MNXM9 [cytosol_10] + MNXM1106762 [cytosol_10]
   Genes: HLX51_01060 or HLX51_14290 or HLX51_14300

6178. MNXR191135_e10
   H+ [extracellular space] + L-Leucine [extracellular space] => MNXM1 [cytosol_10] + MNXM1106762 [cytosol_10]
   Genes: HLX51_03045

6179. MNXR191133_e13
   L-Leucine [extracellular space] + MNXM3 [cytosol_13] + H2O [cytosol_13] => MNXM1 [cytosol_13] + MNXM40333 [cytosol_13] + MNXM9 [cytosol_13] + MNXM1106762 [cytosol_13]
   Genes: HLV40_RS05305 or HLV40_RS07930 or HLV40_RS13535

6180. MNXR191133_e8
   L-Leucine [extracellular space] + H2O [cytosol_8] + MNXM3 [cytosol_8] => MNXM1 [cytosol_8] + MNXM9 [cytosol_8] + MNXM40333 [cytosol_8] + MNXM1106762 [cytosol_8]
   Genes: HLX50_14025 or HLX50_16305

6181. MNXR191141_e8
   H+ [extracellular space] + MNXM1106762 [cytosol_8] => L-Leucine [extracellular space] + MNXM1 [cytosol_8]
   Genes: HLX50_09835

6182. MNXR191135_e8
   H+ [extracellular space] + L-Leucine [extracellular space] => MNXM1 [cytosol_8] + MNXM1106762 [cytosol_8]
   Genes: HLX50_21980 or (HLX50_21980 and HLX50_21985)

6183. MNXR191133_e9
   L-Leucine [extracellular space] + H2O [cytosol_9] + MNXM3 [cytosol_9] => MNXM1 [cytosol_9] + MNXM9 [cytosol_9] + MNXM40333 [cytosol_9] + MNXM1106762 [cytosol_9]
   Genes: HLX52_10190

6184. MNXR191133_e11
   L-Leucine [extracellular space] + H2O [cytosol_11] + MNXM3 [cytosol_11] => MNXM1 [cytosol_11] + MNXM40333 [cytosol_11] + MNXM9 [cytosol_11] + MNXM1106762 [cytosol_11]
   Genes: HRD57_01655 or HRD57_01660 or HRD57_01745 or HRD57_05315

6185. MNXR191135_e11
   H+ [extracellular space] + L-Leucine [extracellular space] => MNXM1 [cytosol_11] + MNXM1106762 [cytosol_11]
   Genes: HRD57_00680 or HRD57_01355 or HRD57_08710

6186. export_MNXM1108018_6
   MNXM1108018 [cytosol_6] => Hydrogen [extracellular space]

6187. export_MNXM1108018_4
   MNXM1108018 [cytosol_4] => Hydrogen [extracellular space]

6188. MNXR96435_c4
   H2O [cytosol_4] + MNXM3 [cytosol_4] + MNXM128 [cytosol_4] => Calcium [extracellular space] + MNXM1 [cytosol_4] + MNXM9 [cytosol_4] + MNXM40333 [cytosol_4]
   Genes: HLX46_RS03040

6189. MNXR96460_c4
   3 Sodium [extracellular space] + MNXM128 [cytosol_4] => Calcium [extracellular space] + 3 MNXM27 [cytosol_4]
   Genes: HLX46_RS04645 or HLX46_RS12335

6190. MNXR94790_e2
   H+ [extracellular space] + 2-Dehydro-D-gluconate [extracellular space] => MNXM1 [cytosol_2] + MNXM582 [cytosol_2]

6191. MNXR94790_e1
   H+ [extracellular space] + 2-Dehydro-D-gluconate [extracellular space] => MNXM1 [cytosol_1] + MNXM582 [cytosol_1]

6192. rxn90077_c6
   MNXM8 [cytosol_6] + MNXM727182 [extracellular space] => MNXM1 [cytosol_6] + MNXM10 [cytosol_6] + MNXM65054 [extracellular space]
   Genes: HLX48_RS11795

6193. MNXR146564_e6
   H+ [extracellular space] + Trimethylamine N-oxide [extracellular space] + MNXM558 [cytosol_6] => Trimethylamine [extracellular space] + H2O [extracellular space] + MNXM2178 [cytosol_6]
   Genes: HLX48_RS11445 or (HLX48_RS12060 and HLX48_RS12055)

6194. MNXR96797_e6_r
   MNXM735978 [cytosol_6] => Chloride [extracellular space]
   Genes: HLX48_RS02700

6195. MNXR102004_e6
   2 Nitric oxide [extracellular space] + MNXM223 [cytosol_6] => Nitrous oxide [extracellular space] + H2O [extracellular space] + MNXM509 [cytosol_6]
   Genes: HLX48_RS02995

6196. MNXR104779_e6
   Tetrathionate [extracellular space] + MNXM223 [cytosol_6] => 2 H+ [extracellular space] + 2 Thiosulfate [extracellular space] + MNXM509 [cytosol_6]
   Genes: HLX48_RS08715 and HLX48_RS08720 and HLX48_RS08725

6197. MNXR146560_e6
   H+ [extracellular space] + Trimethylamine N-oxide [extracellular space] + MNXM223 [cytosol_6] => Trimethylamine [extracellular space] + H2O [extracellular space] + MNXM509 [cytosol_6]
   Genes: HLX48_RS11445 or (HLX48_RS12060 and HLX48_RS12055)

6198. MNXR104973_e6
   Trithionate [extracellular space] + MNXM223 [cytosol_6] => Thiosulfate [extracellular space] + Sulfite [extracellular space] + 4 MNXM1 [cytosol_6] + MNXM509 [cytosol_6]
   Genes: HLX48_RS08715 and HLX48_RS08720 and HLX48_RS08725

6199. MNXR102225_c7
   H+ [extracellular space] + MNXM741175 [cytosol_7] => Ornithine [extracellular space] + MNXM1 [cytosol_7]
   Genes: HLX49_RS00115 or HLX49_RS00905 or HLX49_RS11100 or HLX49_RS15215

6200. MNXR192039_c4
   D-Sorbitol [extracellular space] + MNXM73 [cytosol_4] => MNXM23 [cytosol_4] + MNXM1104463 [cytosol_4]
   Genes: HLX46_RS02480

6201. MNXR192038_e6
   D-Sorbitol [extracellular space] + MNXM73 [cytosol_6] => MNXM23 [cytosol_6] + MNXM1104463 [cytosol_6]
   Genes: HLX48_RS07740 or HLX48_RS11695

6202. MNXR192038_e2
   D-Sorbitol [extracellular space] + MNXM73 [cytosol_2] => MNXM23 [cytosol_2] + MNXM1104463 [cytosol_2]
   Genes: HLX44_RS09320 or HLX44_RS15795 or (HLX44_RS15795 and HLX44_RS15805)

6203. MNXR104291_e2
   H+ [extracellular space] + D-Sorbitol [extracellular space] => MNXM1 [cytosol_2] + MNXM736685 [cytosol_2]
   Genes: HLX44_RS10550 or HLX44_RS11335

6204. MNXR192038_e5
   D-Sorbitol [extracellular space] + MNXM73 [cytosol_5] => MNXM23 [cytosol_5] + MNXM1104463 [cytosol_5]
   Genes: HLX47_RS05715 or HLX47_RS11245

6205. MNXR104291_e5
   H+ [extracellular space] + D-Sorbitol [extracellular space] => MNXM1 [cytosol_5] + MNXM736685 [cytosol_5]
   Genes: HLX47_RS12000

6206. MNXR104291_e1
   H+ [extracellular space] + D-Sorbitol [extracellular space] => MNXM1 [cytosol_1] + MNXM736685 [cytosol_1]

6207. MNXR104291_e12
   H+ [extracellular space] + D-Sorbitol [extracellular space] => MNXM1 [cytosol_12] + MNXM736685 [cytosol_12]

6208. MNXR104291_e13
   H+ [extracellular space] + D-Sorbitol [extracellular space] => MNXM1 [cytosol_13] + MNXM736685 [cytosol_13]
   Genes: HLV40_RS01060

6209. MNXR104291_e11
   H+ [extracellular space] + D-Sorbitol [extracellular space] => MNXM1 [cytosol_11] + MNXM736685 [cytosol_11]
   Genes: HRD57_08485

6210. MNXR190529_e4
   N-Acetyl-D-glucosamine [extracellular space] + MNXM73 [cytosol_4] => MNXM23 [cytosol_4] + MNXM1105999 [cytosol_4]
   Genes: HLX46_RS02495 or HLX46_RS10590 or (HLX46_RS02495 and HLX46_RS02480)

6211. MNXR153015_e4
   Arbutin C12H16O7 [extracellular space] + MNXM73 [cytosol_4] => MNXM23 [cytosol_4] + MNXM2806 [cytosol_4]
   Genes: HLX46_RS02495 and HLX46_RS02480

6212. MNXR190253_e4
   D-Fructose [extracellular space] + MNXM73 [cytosol_4] => MNXM23 [cytosol_4] + MNXM1104787 [cytosol_4]
   Genes: HLX46_RS02495 or HLX46_RS02490 or HLX46_RS11460 or (HLX46_RS02495 and HLX46_RS02480) or (HLX46_RS02495 and HLX46_RS02490) or (HLX46_RS02495 and HLX46_RS02480 and HLX46_RS02490)

6213. MNXR182405_e4
   D-Fructose [extracellular space] + MNXM73 [cytosol_4] => MNXM23 [cytosol_4] + MNXM1107898 [cytosol_4]
   Genes: HLX46_RS02490 or HLX46_RS11460

6214. MNXR100018_e4
   Galactitol [extracellular space] + MNXM73 [cytosol_4] => MNXM23 [cytosol_4] + MNXM731248 [cytosol_4]
   Genes: HLX46_RS02495

6215. MNXR188093_e4
   D-Glucosamine [extracellular space] + MNXM73 [cytosol_4] => MNXM23 [cytosol_4] + MNXM1104065 [cytosol_4]
   Genes: HLX46_RS02495 and HLX46_RS02480

6216. MNXR96820_c7
   2 H+ [extracellular space] + MNXM90960 [cytosol_7] => Co2+ [extracellular space] + 2 MNXM1 [cytosol_7]
   Genes: HLX49_RS01045 or HLX49_RS04480 or HLX49_RS12105 or HLX49_RS13735

6217. MNXR96820_c3
   2 H+ [extracellular space] + MNXM90960 [cytosol_3] => Co2+ [extracellular space] + 2 MNXM1 [cytosol_3]
   Genes: HLX45_12970

6218. cobalt (Co+2) transport via diffusion (extracellular to periplasm)_c
   Co2+ [cytosol_14] => Co2+ [extracellular space]
   Genes: HLX43_05925 and HLX43_05635

6219. MNXR95050_e7
   L-alanine-D-glutamate-meso-2,6-diaminoheptanedioate-D-alanine [extracellular space] + H2O [cytosol_7] + MNXM3 [cytosol_7] => MNXM1 [cytosol_7] + MNXM9 [cytosol_7] + MNXM40333 [cytosol_7] + MNXM59271 [cytosol_7]
   Genes: HLX49_RS01060 or HLX49_RS03645 or (HLX49_RS00315 and HLX49_RS16075)

6220. MNXR154072_e7
   H2O [cytosol_7] + MNXM3 [cytosol_7] + MNXM722719 [extracellular space] => MNXM1 [cytosol_7] + MNXM9 [cytosol_7] + MNXM40333 [cytosol_7] + MNXM722719 [cytosol_7]

6221. MNXR95425_e7
   H2O [cytosol_7] + MNXM3 [cytosol_7] + MNXM664 [cytosol_7] => R Acetoin [extracellular space] + MNXM1 [cytosol_7] + MNXM9 [cytosol_7] + MNXM40333 [cytosol_7]
   Genes: HLX49_RS05860 and HLX49_RS09160 and HLX49_RS10575

6222. MNXR95498_e7
   H2O [cytosol_7] + MNXM3 [cytosol_7] + MNXM1692 [extracellular space] => MNXM1 [cytosol_7] + MNXM9 [cytosol_7] + MNXM40333 [cytosol_7] + MNXM1692 [cytosol_7]
   Genes: HLX49_RS03325 or HLX49_RS12750 or (HLX49_RS03315 and HLX49_RS03325)

6223. MNXR190642_e7
   D-Alanyl-D-alanine [extracellular space] + H2O [cytosol_7] + MNXM3 [cytosol_7] => MNXM1 [cytosol_7] + MNXM9 [cytosol_7] + MNXM40333 [cytosol_7] + MNXM1104679 [cytosol_7]
   Genes: HLX49_RS01070 or (HLX49_RS00320 and HLX49_RS01070 and HLX49_RS14705) or (HLX49_RS11005 and HLX49_RS14695 and HLX49_RS14710) or (HLX49_RS00320 and HLX49_RS01080 and HLX49_RS01070 and HLX49_RS14705) or (HLX49_RS02295 and HLX49_RS02300 and HLX49_RS14705 and HLX49_RS14695) or (HLX49_RS02295 and HLX49_RS14705 and HLX49_RS14695 and HLX49_RS14710)

6224. MNXR154531_e7
   MNXM1092537 [extracellular space] + H2O [cytosol_7] + MNXM3 [cytosol_7] => MNXM1 [cytosol_7] + MNXM9 [cytosol_7] + MNXM40333 [cytosol_7] + MNXM1092537 [cytosol_7]
   Genes: HLX49_RS02825

6225. MNXR174968_e7
   L-alanine-L-glutamate [extracellular space] + H2O [cytosol_7] + MNXM3 [cytosol_7] => MNXM1 [cytosol_7] + MNXM9 [cytosol_7] + MNXM40333 [cytosol_7] + MNXM4026 [cytosol_7]
   Genes: (HLX49_RS00320 and HLX49_RS01070 and HLX49_RS14705) or (HLX49_RS00320 and HLX49_RS01080 and HLX49_RS01070 and HLX49_RS14705)

6226. MNXR154534_e7
   MNXM1092540 [extracellular space] + H2O [cytosol_7] + MNXM3 [cytosol_7] => MNXM1 [cytosol_7] + MNXM9 [cytosol_7] + MNXM40333 [cytosol_7] + MNXM1092540 [cytosol_7]
   Genes: HLX49_RS02825

6227. MNXR154537_e7
   L alaninylhistidine [extracellular space] + H2O [cytosol_7] + MNXM3 [cytosol_7] => MNXM1 [cytosol_7] + MNXM9 [cytosol_7] + MNXM40333 [cytosol_7] + MNXM1092541 [cytosol_7]
   Genes: (HLX49_RS00320 and HLX49_RS01070 and HLX49_RS14705) or (HLX49_RS00320 and HLX49_RS01080 and HLX49_RS01070 and HLX49_RS14705)

6228. MNXR154539_e7
   MNXM1092538 [extracellular space] + H2O [cytosol_7] + MNXM3 [cytosol_7] => MNXM1 [cytosol_7] + MNXM9 [cytosol_7] + MNXM40333 [cytosol_7] + MNXM1092538 [cytosol_7]
   Genes: HLX49_RS02825

6229. MNXR154540_e7
   L alaninylleucine [extracellular space] + H2O [cytosol_7] + MNXM3 [cytosol_7] => MNXM1 [cytosol_7] + MNXM9 [cytosol_7] + MNXM40333 [cytosol_7] + MNXM1092542 [cytosol_7]
   Genes: (HLX49_RS00320 and HLX49_RS01070 and HLX49_RS14705) or (HLX49_RS00320 and HLX49_RS01080 and HLX49_RS01070 and HLX49_RS14705)

6230. MNXR154541_e7
   MNXM1092539 [extracellular space] + H2O [cytosol_7] + MNXM3 [cytosol_7] => MNXM1 [cytosol_7] + MNXM9 [cytosol_7] + MNXM40333 [cytosol_7] + MNXM1092539 [cytosol_7]
   Genes: HLX49_RS02825

6231. MNXR154545_e7
   L alaninylthreonine [extracellular space] + H2O [cytosol_7] + MNXM3 [cytosol_7] => MNXM1 [cytosol_7] + MNXM9 [cytosol_7] + MNXM40333 [cytosol_7] + MNXM1092543 [cytosol_7]
   Genes: (HLX49_RS00320 and HLX49_RS01070 and HLX49_RS14705) or (HLX49_RS00320 and HLX49_RS01080 and HLX49_RS01070 and HLX49_RS14705)

6232. MNXR154547_e7
   MNXM1092536 [extracellular space] + H2O [cytosol_7] + MNXM3 [cytosol_7] => MNXM1 [cytosol_7] + MNXM9 [cytosol_7] + MNXM40333 [cytosol_7] + MNXM1092536 [cytosol_7]
   Genes: HLX49_RS02825

6233. MNXR154548_e7
   L alaninyltryptophan [extracellular space] + H2O [cytosol_7] + MNXM3 [cytosol_7] => MNXM1 [cytosol_7] + MNXM9 [cytosol_7] + MNXM40333 [cytosol_7] + MNXM1092544 [cytosol_7]
   Genes: (HLX49_RS00320 and HLX49_RS01070 and HLX49_RS14705) or (HLX49_RS00320 and HLX49_RS01080 and HLX49_RS01070 and HLX49_RS14705)

6234. MNXR154842_e7
   H2O [cytosol_7] + MNXM3 [cytosol_7] + MNXM1092591 [extracellular space] => MNXM1 [cytosol_7] + MNXM9 [cytosol_7] + MNXM40333 [cytosol_7] + MNXM1092591 [cytosol_7]
   Genes: (HLX49_RS00320 and HLX49_RS01070 and HLX49_RS14705) or (HLX49_RS00320 and HLX49_RS01080 and HLX49_RS01070 and HLX49_RS14705)

6235. MNXR154844_e7
   H2O [cytosol_7] + MNXM3 [cytosol_7] + MNXM1092592 [extracellular space] => MNXM1 [cytosol_7] + MNXM9 [cytosol_7] + MNXM40333 [cytosol_7] + MNXM1092592 [cytosol_7]
   Genes: (HLX49_RS00320 and HLX49_RS01070 and HLX49_RS14705) or (HLX49_RS00320 and HLX49_RS01080 and HLX49_RS01070 and HLX49_RS14705)

6236. MNXR154847_e7
   H2O [cytosol_7] + MNXM3 [cytosol_7] + MNXM1092593 [extracellular space] => MNXM1 [cytosol_7] + MNXM9 [cytosol_7] + MNXM40333 [cytosol_7] + MNXM1092593 [cytosol_7]
   Genes: (HLX49_RS00320 and HLX49_RS01070 and HLX49_RS14705) or (HLX49_RS00320 and HLX49_RS01080 and HLX49_RS01070 and HLX49_RS14705)

6237. MNXR154849_e7
   H2O [cytosol_7] + MNXM3 [cytosol_7] + MNXM1092594 [extracellular space] => MNXM1 [cytosol_7] + MNXM9 [cytosol_7] + MNXM40333 [cytosol_7] + MNXM1092594 [cytosol_7]
   Genes: (HLX49_RS00320 and HLX49_RS01070 and HLX49_RS14705) or (HLX49_RS00320 and HLX49_RS01080 and HLX49_RS01070 and HLX49_RS14705)

6238. MNXR154913_e7
   H2O [cytosol_7] + MNXM3 [cytosol_7] + MNXM1092595 [extracellular space] => MNXM1 [cytosol_7] + MNXM9 [cytosol_7] + MNXM40333 [cytosol_7] + MNXM1092595 [cytosol_7]
   Genes: (HLX49_RS00320 and HLX49_RS01070 and HLX49_RS14705) or (HLX49_RS00320 and HLX49_RS01080 and HLX49_RS01070 and HLX49_RS14705)

6239. MNXR153115_e7
   H2O [cytosol_7] + MNXM3 [cytosol_7] + MNXM730562 [extracellular space] => MNXM1 [cytosol_7] + MNXM9 [cytosol_7] + MNXM40333 [cytosol_7] + MNXM730562 [cytosol_7]
   Genes: HLX49_RS06775

6240. MNXR155042_e7
   MNXM726951 [extracellular space] + H2O [cytosol_7] + MNXM3 [cytosol_7] => MNXM1 [cytosol_7] + MNXM9 [cytosol_7] + MNXM40333 [cytosol_7] + MNXM726951 [cytosol_7]
   Genes: (HLX49_RS00320 and HLX49_RS01070 and HLX49_RS14705) or (HLX49_RS00320 and HLX49_RS01080 and HLX49_RS01070 and HLX49_RS14705)

6241. MNXR96656_e7
   Cys Gly [extracellular space] + H2O [cytosol_7] + MNXM3 [cytosol_7] => MNXM1 [cytosol_7] + MNXM9 [cytosol_7] + MNXM40333 [cytosol_7] + MNXM683 [cytosol_7]
   Genes: (HLX49_RS00320 and HLX49_RS01070 and HLX49_RS14705) or (HLX49_RS11005 and HLX49_RS14695 and HLX49_RS14710) or (HLX49_RS00320 and HLX49_RS01080 and HLX49_RS01070 and HLX49_RS14705) or (HLX49_RS02295 and HLX49_RS02300 and HLX49_RS14705 and HLX49_RS14695) or (HLX49_RS02295 and HLX49_RS14705 and HLX49_RS14695 and HLX49_RS14710)

6242. MNXR96706_e7
   Choline sulfate [extracellular space] + H2O [cytosol_7] + MNXM3 [cytosol_7] => MNXM1 [cytosol_7] + MNXM9 [cytosol_7] + MNXM40333 [cytosol_7] + MNXM1547 [cytosol_7]
   Genes: (HLX49_RS03145 and HLX49_RS11135) or (HLX49_RS11145 and HLX49_RS11140 and HLX49_RS11130 and HLX49_RS11135)

6243. MNXR97467_e7
   Ala L asp L [extracellular space] + H2O [cytosol_7] + MNXM3 [cytosol_7] => MNXM1 [cytosol_7] + MNXM9 [cytosol_7] + MNXM40333 [cytosol_7] + MNXM40494 [cytosol_7]
   Genes: HLX49_RS02825 or (HLX49_RS16060 and HLX49_RS16055 and HLX49_RS16050 and HLX49_RS16065)

6244. MNXR97468_e7
   Gly glu L C7H11N2O5 [extracellular space] + H2O [cytosol_7] + MNXM3 [cytosol_7] => MNXM1 [cytosol_7] + MNXM9 [cytosol_7] + MNXM40333 [cytosol_7] + MNXM8667 [cytosol_7]
   Genes: HLX49_RS02825 or (HLX49_RS16060 and HLX49_RS16055 and HLX49_RS16050 and HLX49_RS16065)

6245. MNXR97470_e7
   Met L ala L C8H16N2O3S [extracellular space] + H2O [cytosol_7] + MNXM3 [cytosol_7] => MNXM1 [cytosol_7] + MNXM9 [cytosol_7] + MNXM40333 [cytosol_7] + MNXM8868 [cytosol_7]
   Genes: HLX49_RS02825 or (HLX49_RS16060 and HLX49_RS16055 and HLX49_RS16050 and HLX49_RS16065)

6246. MNXR152138_e7
   Gly asp L C6H9N2O5 [extracellular space] + H2O [cytosol_7] + MNXM3 [cytosol_7] => MNXM1 [cytosol_7] + MNXM9 [cytosol_7] + MNXM40333 [cytosol_7] + MNXM731368 [cytosol_7]
   Genes: HLX49_RS02825 or (HLX49_RS16060 and HLX49_RS16055 and HLX49_RS16050 and HLX49_RS16065)

6247. MNXR97472_e7
   Gly pro L C7H12N2O3 [extracellular space] + H2O [cytosol_7] + MNXM3 [cytosol_7] => MNXM1 [cytosol_7] + MNXM9 [cytosol_7] + MNXM40333 [cytosol_7] + MNXM8670 [cytosol_7]
   Genes: HLX49_RS02825 or (HLX49_RS16060 and HLX49_RS16055 and HLX49_RS16050 and HLX49_RS16065)

6248. MNXR97474_e7
   Ala L glu L C8H13N2O5 [extracellular space] + H2O [cytosol_7] + MNXM3 [cytosol_7] => MNXM1 [cytosol_7] + MNXM9 [cytosol_7] + MNXM40333 [cytosol_7] + MNXM8263 [cytosol_7]
   Genes: HLX49_RS02825 or (HLX49_RS16060 and HLX49_RS16055 and HLX49_RS16050 and HLX49_RS16065)

6249. MNXR97479_e7
   Gly asn L C6H11N3O4 [extracellular space] + H2O [cytosol_7] + MNXM3 [cytosol_7] => MNXM1 [cytosol_7] + MNXM9 [cytosol_7] + MNXM40333 [cytosol_7] + MNXM8664 [cytosol_7]
   Genes: HLX49_RS02825 or (HLX49_RS16060 and HLX49_RS16055 and HLX49_RS16050 and HLX49_RS16065)

6250. MNXR153396_e7
   Deoxyribose [extracellular space] + H2O [cytosol_7] + MNXM3 [cytosol_7] => MNXM1 [cytosol_7] + MNXM9 [cytosol_7] + MNXM40333 [cytosol_7] + MNXM731178 [cytosol_7]
   Genes: HLX49_RS14675 and HLX49_RS14670 and HLX49_RS14665 and HLX49_RS14660

6251. MNXR190998_e7
   H+ [extracellular space] + Decanoate (n-C10:0) [extracellular space] + MNXM3 [cytosol_7] + MNXM727276 [cytosol_7] => MNXM1 [cytosol_7] + MNXM11 [cytosol_7] + MNXM728294 [cytosol_7] + MNXM1092836 [cytosol_7]
   Genes: HLX49_RS10385

6252. MNXR191002_e7
   H+ [extracellular space] + Dodecanoate (n-C12:0) [extracellular space] + MNXM3 [cytosol_7] + MNXM727276 [cytosol_7] => MNXM1 [cytosol_7] + MNXM11 [cytosol_7] + MNXM728294 [cytosol_7] + MNXM1104435 [cytosol_7]
   Genes: HLX49_RS10385

6253. MNXR99149_e7
   H+ [extracellular space] + Tetradecenoate (n-C14:1) [extracellular space] + MNXM3 [cytosol_7] + MNXM727276 [cytosol_7] => MNXM1 [cytosol_7] + MNXM11 [cytosol_7] + MNXM728294 [cytosol_7] + MNXM2290 [cytosol_7]
   Genes: HLX49_RS10385

6254. MNXR153275_c7
   H+ [extracellular space] + MNXM736618 [cytosol_7] => chromate [extracellular space] + MNXM1 [cytosol_7]
   Genes: HLX49_RS00530

6255. Arginine permease
   H+ [cytosol_14] + Ornithine [cytosol_14] => H+ [extracellular space] + Ornithine [extracellular space]
   Genes: HLV39_RS10630 or HLV39_RS12730

6256. MNXR99620_e7
   MNXM39 [cytosol_7] => Formate [extracellular space]

6257. MNXR99622_c7
   H+ [extracellular space] + MNXM39 [cytosol_7] => Formate [extracellular space] + MNXM1 [cytosol_7]
   Genes: HLX49_RS08770

6258. export_MNXM39_7
   MNXM39 [cytosol_7] => Formate [extracellular space]

6259. MNXR96460_c7
   3 Sodium [extracellular space] + MNXM128 [cytosol_7] => Calcium [extracellular space] + 3 MNXM27 [cytosol_7]
   Genes: HLX49_RS13735

6260. TRANS-RXN-117.cp_c
   Sodium [cytosol_14] + (R)-Pantothenate [cytosol_14] => Sodium [extracellular space] + PAN [extracellular space]
   Genes: HLX43_05915

6261. MNXR190529_e2
   N-Acetyl-D-glucosamine [extracellular space] + MNXM73 [cytosol_2] => MNXM23 [cytosol_2] + MNXM1105999 [cytosol_2]
   Genes: HLX44_RS09320 or (HLX44_RS01010 and HLX44_RS09320) or (HLX44_RS02470 and HLX44_RS02475 and HLX44_RS18100)

6262. MNXR190535_e2
   N-Acetyl-D-mannosamine [extracellular space] + MNXM73 [cytosol_2] => MNXM23 [cytosol_2] + MNXM1105998 [cytosol_2]
   Genes: HLX44_RS09320 or HLX44_RS10640

6263. MNXR153015_e2
   Arbutin C12H16O7 [extracellular space] + MNXM73 [cytosol_2] => MNXM23 [cytosol_2] + MNXM2806 [cytosol_2]
   Genes: HLX44_RS09320 or (HLX44_RS02470 and HLX44_RS02475 and HLX44_RS11530)

6264. MNXR138170_e2
   N,N'-diacetylchitobiose [extracellular space] + MNXM73 [cytosol_2] => MNXM23 [cytosol_2] + MNXM726813 [cytosol_2]
   Genes: HLX44_RS01710

6265. MNXR190253_e2
   D-Fructose [extracellular space] + MNXM73 [cytosol_2] => MNXM23 [cytosol_2] + MNXM1104787 [cytosol_2]
   Genes: HLX44_RS09320 or (HLX44_RS09320 and HLX44_RS15315) or (HLX44_RS09320 and HLX44_RS15310) or (HLX44_RS02190 and HLX44_RS02470 and HLX44_RS02475) or (HLX44_RS02470 and HLX44_RS02475 and HLX44_RS10525 and HLX44_RS10520 and HLX44_RS10515 and HLX44_RS10510)

6266. MNXR100018_e2
   Galactitol [extracellular space] + MNXM73 [cytosol_2] => MNXM23 [cytosol_2] + MNXM731248 [cytosol_2]
   Genes: HLX44_RS09320 or HLX44_RS11465 or (HLX44_RS11465 and HLX44_RS11475) or (HLX44_RS09320 and HLX44_RS11465 and HLX44_RS11475)

6267. MNXR188093_e2
   D-Glucosamine [extracellular space] + MNXM73 [cytosol_2] => MNXM23 [cytosol_2] + MNXM1104065 [cytosol_2]
   Genes: HLX44_RS09320 or HLX44_RS11400 or (HLX44_RS02470 and HLX44_RS02475 and HLX44_RS19300)

6268. MNXR157749_e2
   MNXM1105027 [extracellular space] + MNXM73 [cytosol_2] => MNXM23 [cytosol_2] + MNXM1105855 [cytosol_2]
   Genes: HLX44_RS10640

6269. MNXR151649_c2
   L-Ascorbate [extracellular space] + MNXM73 [cytosol_2] => MNXM23 [cytosol_2] + MNXM733262 [cytosol_2]

6270. MNXR151648_e5
   L-Ascorbate [extracellular space] + MNXM73 [cytosol_5] => MNXM23 [cytosol_5] + MNXM733261 [cytosol_5]
   Genes: HLX47_RS04110

6271. MNXR190529_e7
   N-Acetyl-D-glucosamine [extracellular space] + MNXM73 [cytosol_7] => MNXM23 [cytosol_7] + MNXM1105999 [cytosol_7]
   Genes: (HLX49_RS06935 and HLX49_RS07090) or (HLX49_RS01010 and HLX49_RS07090 and HLX49_RS16390)

6272. MNXR190535_e7
   N-Acetyl-D-mannosamine [extracellular space] + MNXM73 [cytosol_7] => MNXM23 [cytosol_7] + MNXM1105998 [cytosol_7]
   Genes: HLX49_RS09185 or (HLX49_RS07090 and HLX49_RS16390)

6273. MNXR153015_e7
   Arbutin C12H16O7 [extracellular space] + MNXM73 [cytosol_7] => MNXM23 [cytosol_7] + MNXM2806 [cytosol_7]
   Genes: (HLX49_RS07090 and HLX49_RS16390) or (HLX49_RS06935 and HLX49_RS07090 and HLX49_RS12505)

6274. MNXR138170_e7
   N,N'-diacetylchitobiose [extracellular space] + MNXM73 [cytosol_7] => MNXM23 [cytosol_7] + MNXM726813 [cytosol_7]
   Genes: HLX49_RS16390

6275. MNXR190253_e7
   D-Fructose [extracellular space] + MNXM73 [cytosol_7] => MNXM23 [cytosol_7] + MNXM1104787 [cytosol_7]
   Genes: HLX49_RS07450 or HLX49_RS08825 or HLX49_RS10115 or HLX49_RS10885 or HLX49_RS16245 or (HLX49_RS07090 and HLX49_RS16390) or (HLX49_RS06935 and HLX49_RS07090 and HLX49_RS08830) or (HLX49_RS06935 and HLX49_RS07090 and HLX49_RS10885) or (HLX49_RS08825 and HLX49_RS08840 and HLX49_RS08830 and HLX49_RS08835)

6276. MNXR182405_e7
   D-Fructose [extracellular space] + MNXM73 [cytosol_7] => MNXM23 [cytosol_7] + MNXM1107898 [cytosol_7]
   Genes: HLX49_RS10115 or HLX49_RS10885 or (HLX49_RS07450 and HLX49_RS16245) or (HLX49_RS08825 and HLX49_RS08840 and HLX49_RS08830 and HLX49_RS08835)

6277. MNXR157477_e7
   L-fuculose [extracellular space] + MNXM73 [cytosol_7] => MNXM23 [cytosol_7] + MNXM731750 [cytosol_7]

Subsystem: Transport